A KEGG organism pathway
Organism: Planococcus sp. MB-3u-03 (Prokaryotes > Bacteria > Bacilli > Planococcus)
Projected from a reference pathway through KEGG orthologs, so not all of it need apply to this organism.

Reactions:
* 1-Acyl-sn-glycerol 3-phosphate => Phosphatidate. Phosphatidate + CoA <=> 1-Acyl-sn-glycerol 3-phosphate + Acyl-CoA (R02241, EC 2.3.1.51). Catalysed by 1-acyl-sn-glycerol-3-phosphate acyltransferase: CW734_10340, CW734_10765.
* Glycerol => sn-Glycerol 3-phosphate. ATP + Glycerol <=> ADP + sn-Glycerol 3-phosphate (R00847, EC 2.7.1.30). Catalysed by glycerol kinase: glpK (CW734_13050), glpK (CW734_04835).
* Acyl phosphate + sn-Glycerol 3-phosphate => 1-Acyl-sn-glycerol 3-phosphate. Acyl phosphate + sn-Glycerol 3-phosphate <=> 1-Acyl-sn-glycerol 3-phosphate + Orthophosphate (R12241, EC 2.3.1.275). Catalysed by acyl phosphate:glycerol-3-phosphate acyltransferase: CW734_14705.
* 1,2-Diacyl-sn-glycerol => Phosphatidate. ATP + 1,2-Diacyl-sn-glycerol <=> ADP + Phosphatidate (R02240, EC 2.7.1.107). Catalysed by diacylglycerol kinase (ATP): CW734_06120, CW734_03715.
* Diglucosyldiacylglycerol => Glycerophosphoglycoglycerolipid. Phosphatidylglycerol + Diglucosyldiacylglycerol <=> 1,2-Diacyl-sn-glycerol + Glycerophosphoglycoglycerolipid (R05081, EC 2.7.8.20). Catalysed by lipoteichoic acid synthase: CW734_05190, CW734_09105, CW734_05655, CW734_13235.
* alpha-Kojibiosyldiacylglycerol => Glycerophosphoglycoglycerolipid. Phosphatidylglycerol + alpha-Kojibiosyldiacylglycerol <=> 1,2-Diacyl-sn-glycerol + Glycerophosphoglycoglycerolipid (R10849, EC 2.7.8.20). Catalysed by lipoteichoic acid synthase: CW734_05190, CW734_09105, CW734_05655, CW734_13235.
* D-Glyceraldehyde <=> D-Glycerate. D-Glyceraldehyde + NAD+ + H2O <=> D-Glycerate + NADH + H+ (R01752, EC 1.2.1.3). Catalysed by aldehyde dehydrogenase (NAD+): CW734_04405, CW734_12100.
* D-Glycerate => 2-Phospho-D-glycerate. D-Glycerate + ATP <=> 2-Phospho-D-glycerate + ADP (R08572, EC 2.7.1.165). Catalysed by glycerate 2-kinase: CW734_05730.
* Acyl-[acyl-carrier protein] => Acyl phosphate. Acyl-[acyl-carrier protein] + Orthophosphate <=> Acyl phosphate + Acyl-carrier protein (R12240, EC 2.3.1.274). Catalysed by phosphate acyltransferase: CW734_11385.

This pathway is Glycerolipid metabolism - Planococcus sp. MB-3u-03.
KEGG pathway plx00561
Class: Metabolism > Lipid metabolism
